Glyoxylate metabolism;Pyruvate metabolism in an organism or community that the file does not name
Subsystem of BOFsensitivity_Yl (jdtibochab/sensitivityAnalysis), a genome-scale metabolic model of an organism or community that the file does not name. It holds 3 reactions.

1. malate synthase, chloroplast, EC 2.3.3.9
   Acetyl-CoA + Glyoxylate + H2O -> CoA + H+ + L-Malate  (chloroplast)

2. malate synthase, mitochondrial, EC 2.3.3.9
   Acetyl-CoA + Glyoxylate + H2O -> CoA + H+ + L-Malate  (mitochondrion)

3. malate synthase, glyoxysomal
   Acetyl-CoA + Glyoxylate + H2O -> CoA + H+ + L-Malate  (peroxisome)